Model Exported from COBRA Toolbox (emilpaulitz/PCM): MetaCyc:4-aminobenzoate biosynthesis I
Organism: an organism or community that the file does not name
7 reactions and 8 genes.

1. chorismate:L-glutamine aminotransferase; 2.6.1.85 (R01716)
   Glutamine + H+, proton + Chorismate + 10.8698 prot_G00474 -> Glutamate + 4-Amino-4-deoxychorismate  (chloroplast)
   Genes: ATBla_1_2G28310

2. 4-amino-4-deoxychorismate pyruvate-lyase; 4.1.3.38 (R05553_EXP_1)
   4-Amino-4-deoxychorismate + 0.371929 prot_G00608 + 0.352664 prot_G01302 + 0.192405 prot_Q9FJM5 + 0.167423 prot_Q9FXK1 -> Pyruvate + H+, proton + 4-Aminobenzoate; p-ABA  (chloroplast)
   Genes: ATBla_1_2G29060 and ATBla_1_5G14530 and At1g24807 and At5g57890

3. 4-amino-4-deoxychorismate pyruvate-lyase; 4.1.3.38 (R05553_EXP_2)
   4-Amino-4-deoxychorismate + 0.330666 prot_G00608 + 0.313538 prot_G01302 + 0.139302 prot_Q9FE37 + 0.171059 prot_Q9FJM5 -> Pyruvate + H+, proton + 4-Aminobenzoate; p-ABA  (chloroplast)
   Genes: ATBla_1_2G29060 and ATBla_1_5G14530 and At1g24909 and At5g57890

4. 4-amino-4-deoxychorismate pyruvate-lyase; 4.1.3.38 (R05553_EXP_3)
   4-Amino-4-deoxychorismate + 1.12646 prot_G00608 + 1.06811 prot_G01302 + 0.58541 prot_Q42565 + 0.582739 prot_Q9FJM5 -> Pyruvate + H+, proton + 4-Aminobenzoate; p-ABA  (chloroplast)
   Genes: ATBla_1_2G29060 and ATBla_1_5G14530 and At1g25220 and At5g57890

5. 4-amino-4-deoxychorismate pyruvate-lyase; 4.1.3.38 (R05553_EXP_4)
   4-Amino-4-deoxychorismate + 0.418004 prot_A0A1I9LMN9 + 0.371929 prot_G00608 + 0.192405 prot_Q9FJM5 + 0.167423 prot_Q9FXK1 -> Pyruvate + H+, proton + 4-Aminobenzoate; p-ABA  (chloroplast)
   Genes: ATBla_1_2G29060 and At1g24807 and At3g55870 and At5g57890

6. 4-amino-4-deoxychorismate pyruvate-lyase; 4.1.3.38 (R05553_EXP_5)
   4-Amino-4-deoxychorismate + 0.371629 prot_A0A1I9LMN9 + 0.330666 prot_G00608 + 0.139302 prot_Q9FE37 + 0.171059 prot_Q9FJM5 -> Pyruvate + H+, proton + 4-Aminobenzoate; p-ABA  (chloroplast)
   Genes: ATBla_1_2G29060 and At1g24909 and At3g55870 and At5g57890

7. 4-amino-4-deoxychorismate pyruvate-lyase; 4.1.3.38 (R05553_EXP_6)
   4-Amino-4-deoxychorismate + 1.26601 prot_A0A1I9LMN9 + 1.12646 prot_G00608 + 0.58541 prot_Q42565 + 0.582739 prot_Q9FJM5 -> Pyruvate + H+, proton + 4-Aminobenzoate; p-ABA  (chloroplast)
   Genes: ATBla_1_2G29060 and At1g25220 and At3g55870 and At5g57890